# Nucleotide metabolism - Halobacterium salinarum NRC-34001
KEGG pathway hanr01232
Organism: Halobacterium salinarum NRC-34001 (Prokaryotes > Archaea > Methanobacteriota > Halobacterium)
Genes are placed on KEGG's reference pathway by orthology. The organism may not use every step.
Class: Pathway map

## Deoxyribonucleotide biosynthesis, ADP/GDP/CDP/UDP => dATP/dGTP/dCTP/dUTP (module M00053, complete in this genome)
1) ADP => dADP. dADP + Thioredoxin disulfide + H2O <=> Thioredoxin + ADP (R02017, EC 1.17.4.1). Catalysed by ribonucleoside-diphosphate reductase alpha chain: LJ422_06635, LJ422_09650; ribonucleoside-diphosphate reductase beta chain: LJ422_09645.
2) dADP <=> dATP. ATP + dADP <=> ADP + dATP (R01137, EC 2.7.4.6). Catalysed by nucleoside-diphosphate kinase: ndk (LJ422_04745).
3) New starting compound: GDP => dGDP. dGDP + Thioredoxin disulfide + H2O <=> GDP + Thioredoxin (R02019, EC 1.17.4.1). Catalysed by ribonucleoside-diphosphate reductase alpha chain: LJ422_06635, LJ422_09650; ribonucleoside-diphosphate reductase beta chain: LJ422_09645.
4) dGDP <=> dGTP. ATP + dGDP <=> ADP + dGTP (R01857, EC 2.7.4.6). Catalysed by nucleoside-diphosphate kinase: ndk.
5) New starting compound: CDP => dCDP. dCDP + Thioredoxin disulfide + H2O <=> Thioredoxin + CDP (R02024, EC 1.17.4.1). Catalysed by ribonucleoside-diphosphate reductase alpha chain: LJ422_06635, LJ422_09650; ribonucleoside-diphosphate reductase beta chain: LJ422_09645.
6) dCDP <=> dCTP. ATP + dCDP <=> ADP + dCTP (R02326, EC 2.7.4.6). Catalysed by nucleoside-diphosphate kinase: ndk.
7) New starting compound: UDP <=> dUDP. dUDP + Thioredoxin disulfide + H2O <=> Thioredoxin + UDP (R02018, EC 1.17.4.1). Catalysed by ribonucleoside-diphosphate reductase alpha chain: LJ422_06635, LJ422_09650; ribonucleoside-diphosphate reductase beta chain: LJ422_09645.
8) dUDP <=> dUTP. ATP + dUDP <=> ADP + dUTP (R02331, EC 2.7.4.6). Catalysed by nucleoside-diphosphate kinase: ndk.

## Pyrimidine deoxyribonucleotide biosynthesis, UDP => dTTP (module M00938, complete in this genome)
1) UDP <=> dUDP. Reaction R02018 (LJ422_06635, LJ422_09650, LJ422_09645), as in step 7 of module M00053.
2) dUDP <=> dUTP. Reaction R02331 (ndk), as in step 8 of module M00053.
3) dUTP => dUMP. dUTP + H2O <=> dUMP + Diphosphate (R02100, EC 3.6.1.23). Catalysed by dUTP diphosphatase: LJ422_10400.
4) dUMP => dTMP. 5,10-Methylenetetrahydrofolate + dUMP + NADPH + H+ <=> Tetrahydrofolate + dTMP + NADP+ (R06613, EC 2.1.1.148). Catalysed by thymidylate synthase (FAD): thyX (LJ422_05420).
5) dTMP => dTDP. ATP + dTMP <=> ADP + dTDP (R02094, EC 2.7.4.9). Catalysed by dTMP kinase: tmk (LJ422_07770).
6) dTDP <=> dTTP. ATP + dTDP <=> ADP + dTTP (R02093, EC 2.7.4.6). Catalysed by nucleoside-diphosphate kinase: ndk.

## Pyrimidine ribonucleotide biosynthesis, UMP => UDP/UTP,CDP/CTP (module M00052, complete in this genome)
1) UMP <=> UDP. ATP + UMP <=> ADP + UDP (R00158, EC 2.7.4.22). Catalysed by uridylate kinase: pyrH (LJ422_08105).
2) UDP <=> UTP. ATP + UDP <=> ADP + UTP (R00156, EC 2.7.4.6). Catalysed by nucleoside-diphosphate kinase: ndk.
3) UTP => CTP. ATP + UTP + Ammonia <=> ADP + Orthophosphate + CTP (R00571, EC 6.3.4.2). Catalysed by CTP synthase: LJ422_07360. Alternatively: ATP + UTP + L-Glutamine + H2O <=> ADP + Orthophosphate + CTP + L-Glutamate (R00573, EC 6.3.4.2). Catalysed by CTP synthase: LJ422_07360.
4) CTP <=> CDP. ATP + CDP <=> ADP + CTP (R00570, EC 2.7.4.6). Catalysed by nucleoside-diphosphate kinase: ndk.

## Adenine ribonucleotide biosynthesis, IMP => ADP,ATP (module M00049, complete in this genome)
1) IMP => N6-(1,2-Dicarboxyethyl)-AMP. GTP + IMP + L-Aspartate <=> GDP + Orthophosphate + N6-(1,2-Dicarboxyethyl)-AMP (R01135, EC 6.3.4.4). Catalysed by adenylosuccinate synthase: LJ422_04460.
2) N6-(1,2-Dicarboxyethyl)-AMP => AMP. N6-(1,2-Dicarboxyethyl)-AMP <=> Fumarate + AMP (R01083, EC 4.3.2.2). Catalysed by adenylosuccinate lyase: purB (LJ422_01750).
3) AMP <=> ADP. ATP + AMP <=> 2 ADP (R00127, EC 2.7.4.3). Catalysed by adenylate kinase: LJ422_06965; adenylate kinase: LJ422_04230.
4) ADP <=> ATP. ATP + NDP <=> ADP + Nucleoside triphosphate (R00331, EC 2.7.4.6). Catalysed by nucleoside-diphosphate kinase: ndk.

## Guanine ribonucleotide biosynthesis, IMP => GDP,GTP (module M00050, partly present)
1) IMP => Xanthosine 5'-phosphate. IMP + NAD+ + H2O <=> Xanthosine 5'-phosphate + NADH + H+ (R01130, EC 1.1.1.205). Catalysed by IMP dehydrogenase: guaB (LJ422_04105).
2) Xanthosine 5'-phosphate => GMP. ATP + Xanthosine 5'-phosphate + Ammonia <=> AMP + Diphosphate + GMP (R01230, EC 6.3.5.2). Catalysed by GMP synthase (glutamine-hydrolysing): LJ422_01050, guaA (LJ422_07355), LJ422_10100. Alternatively: ATP + Xanthosine 5'-phosphate + L-Glutamine + H2O <=> AMP + Diphosphate + GMP + L-Glutamate (R01231, EC 6.3.5.2). Catalysed by GMP synthase (glutamine-hydrolysing): LJ422_01050, guaA, LJ422_10100.
3) GMP <=> GDP. Reaction R00332. No gene is listed for this step.
4) GDP <=> GTP. ATP + GDP <=> ADP + GTP (R00330, EC 2.7.4.6). Catalysed by nucleoside-diphosphate kinase: ndk.

## Further reactions
- IMP => Inosine. IMP + H2O <=> Inosine + Orthophosphate (R01126, EC 3.1.3.5). Catalysed by 5'/3'-nucleotidase: surE (LJ422_05085).
- AMP => Adenosine. AMP + H2O <=> Adenosine + Orthophosphate (R00183, EC 3.1.3.5). Catalysed by 5'/3'-nucleotidase: surE.
- GMP => Guanosine. GMP + H2O <=> Guanosine + Orthophosphate (R01227, EC 3.1.3.5). Catalysed by 5'/3'-nucleotidase: surE.
- Guanosine <=> Guanine. Guanosine + Orthophosphate <=> Guanine + alpha-D-Ribose 1-phosphate (R02147, EC 2.4.2.15). Catalysed by guanosine phosphorylase: LJ422_07450.
- Adenine <=> AMP. AMP + Diphosphate <=> Adenine + 5-Phospho-alpha-D-ribose 1-diphosphate (R00190, EC 2.4.2.7). Catalysed by adenine phosphoribosyltransferase: LJ422_02335.
- dGMP => Deoxyguanosine. dGMP + H2O <=> Deoxyguanosine + Orthophosphate (R01968, EC 3.1.3.5). Catalysed by 5'/3'-nucleotidase: surE.
- Uracil => UMP. UMP + Diphosphate <=> Uracil + 5-Phospho-alpha-D-ribose 1-diphosphate (R00966, EC 2.4.2.9). Catalysed by uracil phosphoribosyltransferase: upp (LJ422_09315).
- UMP => Uridine. UMP + H2O <=> Uridine + Orthophosphate (R00963, EC 3.1.3.5). Catalysed by 5'/3'-nucleotidase: surE.
- Uridine => UMP. ATP + Uridine <=> ADP + UMP (R00964, EC 2.7.1.48). Catalysed by uridine kinase: udk (LJ422_05000).
- Uridine => UMP. GTP + Uridine <=> GDP + UMP (R00968, EC 2.7.1.48). Catalysed by uridine kinase: udk.
- Uridine <=> Uracil. Uridine + Orthophosphate <=> Uracil + alpha-D-Ribose 1-phosphate (R01876, EC 2.4.2.3). Catalysed by uridine phosphorylase: LJ422_03655.
- CMP => Cytidine. CMP + H2O <=> Cytidine + Orthophosphate (R00511, EC 3.1.3.5). Catalysed by 5'/3'-nucleotidase: surE.
- Cytidine => CMP. ATP + Cytidine <=> ADP + CMP (R00513, EC 2.7.1.48). Catalysed by uridine kinase: udk.
- CMP <=> CDP. ATP + CMP <=> ADP + CDP (R00512, EC 2.7.4.25). Catalysed by CMP/dCMP kinase: LJ422_06975.
- Cytidine => CMP. GTP + Cytidine <=> GDP + CMP (R00517, EC 2.7.1.48). Catalysed by uridine kinase: udk.
- Cytidine => Uridine. Cytidine + H2O <=> Uridine + Ammonia (R01878, EC 3.5.4.5). Catalysed by cytidine deaminase: cdd (LJ422_03660).
- dUMP => dUDP. ATP + dUMP <=> ADP + dUDP (R02098, EC 2.7.4.9). Catalysed by dTMP kinase: tmk.
- dUMP => Deoxyuridine. dUMP + H2O <=> Deoxyuridine + Orthophosphate (R02102, EC 3.1.3.5). Catalysed by 5'/3'-nucleotidase: surE.
- Deoxyuridine => dUMP. ATP + Deoxyuridine <=> ADP + dUMP (R02099, EC 2.7.1.21). Catalysed by thymidine kinase: LJ422_06160.
- dCMP => Deoxycytidine. dCMP + H2O <=> Deoxycytidine + Orthophosphate (R01664, EC 3.1.3.5). Catalysed by 5'/3'-nucleotidase: surE.
- dCMP <=> dCDP. ATP + dCMP <=> ADP + dCDP (R01665, EC 2.7.4.25). Catalysed by CMP/dCMP kinase: LJ422_06975.
- Deoxycytidine => Deoxyuridine. Deoxycytidine + H2O <=> Deoxyuridine + Ammonia (R02485, EC 3.5.4.5). Catalysed by cytidine deaminase: cdd.
- dCTP => dUTP. dCTP + H2O <=> dUTP + Ammonia (R02325, EC 3.5.4.13). Catalysed by dCTP deaminase: dcd (LJ422_01115).
- dTMP => Thymidine. dTMP + H2O <=> Thymidine + Orthophosphate (R01569, EC 3.1.3.5). Catalysed by 5'/3'-nucleotidase: surE.
- Thymidine => dTMP. ATP + Thymidine <=> ADP + dTMP (R01567, EC 2.7.1.21). Catalysed by thymidine kinase: LJ422_06160.
- Xanthosine 5'-phosphate => Xanthosine. Xanthosine 5'-phosphate + H2O <=> Xanthosine + Orthophosphate (R02719, EC 3.1.3.5). Catalysed by 5'/3'-nucleotidase: surE.
- XTP => Xanthosine 5'-phosphate. XTP + H2O <=> Xanthosine 5'-phosphate + Diphosphate (R02720, EC 3.6.1.66). Catalysed by XTP/dITP diphosphohydrolase: rdgB (LJ422_08215).
- dIDP <=> dITP. ATP + dIDP <=> ADP + dITP (R03530, EC 2.7.4.6). Catalysed by nucleoside-diphosphate kinase: ndk.
- dITP => 2'-Deoxyinosine 5'-phosphate. dITP + H2O <=> 2'-Deoxyinosine 5'-phosphate + Diphosphate (R03531, EC 3.6.1.66). Catalysed by XTP/dITP diphosphohydrolase: rdgB.
- 2'-Deoxyinosine 5'-phosphate => Deoxyinosine. 2'-Deoxyinosine 5'-phosphate + H2O <=> Deoxyinosine + Orthophosphate (R12958, EC 3.1.3.5). Catalysed by 5'/3'-nucleotidase: surE.
- IDP <=> ITP. ATP + IDP <=> ADP + ITP (R00722, EC 2.7.4.6). Catalysed by nucleoside-diphosphate kinase: ndk.
- dAMP <=> dADP. ATP + dAMP <=> ADP + dADP (R01547, EC 2.7.4.3). Catalysed by adenylate kinase: LJ422_06965; adenylate kinase: LJ422_04230.
- dAMP => Deoxyadenosine. dAMP + H2O <=> Deoxyadenosine + Orthophosphate (R02088, EC 3.1.3.5). Catalysed by 5'/3'-nucleotidase: surE.

## Modules complete in this genome
- Adenine ribonucleotide biosynthesis, IMP => ADP,ATP (M00049)
- Pyrimidine ribonucleotide biosynthesis, UMP => UDP/UTP,CDP/CTP (M00052)
- Deoxyribonucleotide biosynthesis, ADP/GDP/CDP/UDP => dATP/dGTP/dCTP/dUTP (M00053)
- Pyrimidine deoxyribonucleotide biosynthesis, UDP => dTTP (M00938)
